# Cardiolipin Biosynthesis CL(i-12:0/i-15:0/a-21:0/a-17:0)[rac] (SMP0401517)

Organism: Homo sapiens
Category: Metabolite Pathway / Metabolic

## Summary
Cardiolipin (CL) is an important component of the inner mitochondrial membrane where it constitutes about 20% of the total lipid composition. It is essential for the optimal function of numerous enzymes that are involved in mitochondrial energy metabolism (Wikipedia). Cardiolipin biosynthesis occurs mainly in the mitochondria, but there also exists an alternative synthesis route for CDP-diacylglycerol that takes place in the endoplasmic reticulum. This second route may supplement this pathway. All membrane-localized enzymes are coloured dark green in the image. First, dihydroxyacetone phosphate (or glycerone phosphate) from glycolysis is used by the cytosolic enzyme glycerol-3-phosphate dehydrogenase [NAD(+)] to synthesize sn-glycerol 3-phosphate. Second, the mitochondrial outer membrane enzyme glycerol-3-phosphate acyltransferase esterifies an acyl-group to the sn-1 position of sn-glycerol 3-phosphate to form 1-acyl-sn-glycerol 3-phosphate (lysophosphatidic acid or LPA). Third, the enzyme 1-acyl-sn-glycerol-3-phosphate acyltransferase converts LPA into phosphatidic acid (PA or 1,2-diacyl-sn-glycerol 3-phosphate) by esterifying an acyl-group to the sn-2 position of the glycerol backbone. PA is then transferred to the inner mitochondrial membrane to continue cardiolipin synthesis. Fourth, magnesium-dependent phosphatidate cytidylyltransferase catalyzes the conversion of PA into CDP-diacylglycerol. Fifth, CDP-diacylglycerol--glycerol-3-phosphate 3-phosphatidyltransferase synthesizes phosphatidylglycerophosphate (PGP). Sixth, phosphatidylglycerophosphatase and protein-tyrosine phosphatase dephosphorylates PGP to form phosphatidylglycerol (PG). Last, cardiolipin synthase catalyzes the synthesis of cardiolipin by transferring a phosphatidyl group from a second CDP-diacylglycerol to PG. It requires a divalent metal cation cofactor.

## Reactions among these elements
1. Dihydroxyacetone phosphate + NADH => Glycerol 3-phosphate + NAD; enzyme: Glycerol-3-phosphate dehydrogenase [NAD(+)], cytoplasmic (GPD1)
2. Isododecanoyl-CoA + Glycerol 3-phosphate => Coenzyme A + LysoPA(i-12:0/0:0); enzyme: Glycerol-3-phosphate acyltransferase (GPAM)
3. LysoPA(i-12:0/0:0) + Isopentadecanoyl-CoA => PA(i-12:0/i-15:0) + Coenzyme A; enzyme: 1-Acyl-sn-glycerol-3-phosphate acyltransferase epsilon (AGPAT5)
4. Cytidine triphosphate + PA(i-12:0/i-15:0) => Pyrophosphate + CDP-DG(i-12:0/i-15:0); enzyme: Phosphatidate cytidylyltransferase 2 (CDS2)
5. CDP-DG(i-12:0/i-15:0) + Glycerol 3-phosphate => PGP(i-12:0/i-15:0) + Cytidine monophosphate; enzyme: CDP-diacylglycerol--glycerol-3-phosphate 3-phosphatidyltransferase, mitochondrial (PGS1)

## Proteins
Glycerol-3-phosphate dehydrogenase [NAD(+)], cytoplasmic (GPD1, P21695); 1-Acyl-sn-glycerol-3-phosphate acyltransferase epsilon (AGPAT5, Q9NUQ2); Phosphatidate cytidylyltransferase 2 (CDS2, O95674); CDP-diacylglycerol--glycerol-3-phosphate 3-phosphatidyltransferase, mitochondrial (PGS1, Q32NB8); Phosphatidylglycerophosphatase and protein-tyrosine phosphatase 1 (PTPMT1, Q8WUK0); Cardiolipin synthase (CRLS1, Q9UJA2); Glycerol-3-phosphate acyltransferase

## Genes in the diagram
GPAM

## Metabolites
CDP-DG(a-21:0/a-17:0); CDP-DG(i-12:0/i-15:0); Coenzyme A; Cytidine monophosphate; Cytidine triphosphate; Dihydroxyacetone phosphate; Glycerol 3-phosphate; Hydrogen Ion; Isododecanoyl-CoA; Isopentadecanoyl-CoA; LysoPA(i-12:0/0:0); NAD; NADH; PA(i-12:0/i-15:0); PG(16:0/16:0); PGP(i-12:0/i-15:0); Phosphate; Pyrophosphate; Water

## References
PMID 16678169, PMID 21173190, PMID 22409430, PMID 18238778, PMID 16460752, PMID 24549054, PMID 7772607, PMID 14702039, PMID 17974005